One subsystem of AGORA2 Lactobacillus buchneri NRRL B 30929, a genome-scale metabolic model of Lactobacillus buchneri NRRL B 30929, version 2.01: 12 reactions and 15 genes.
Reactions are grouped by the subsystem they have in other AGORA2 strains.

- Formate + NAD+ → CO2 + NADH in the cytoplasm. Formate Dehydrogenase (EC 1.2.1.2), encoded by LBUC_RS00355.
- glycolaldehyde + H2O + NAD+ → glycolate + 2 H+ + NADH in the cytoplasm. Glycolaldehyde Dehydrogenase (EC 1.2.1.21), encoded by LBUC_RS04270.
- CO2 + glycolaldehyde → H+ + 3-hydroxypyruvate in the cytoplasm. Glycoaldehyde:CO2 ligase (EC 4.1.1.40), encoded by WP_013728555.1 or LBUC_RS09200.
- glyoxylate + H2O + NAD+ → 2 H+ + NADH + oxalate(2-) in the cytoplasm. Glyoxylate Oxidase, encoded by WP_013727632.1.
- CoA + glyoxylate + NADP+ ⇌ NADPH + oxalyl-CoA in the cytoplasm. Glyoxylate:NADP+ oxidoreductase (CoA-oxalylating), encoded by WP_013726924.1.
- glyoxylate + H+ + NADH → glycolate + NAD+ in the cytoplasm. Glycolate dehydrogenase (NAD) (EC 1.1.1.26), encoded by ((LBUC_RS00940 or WP_013728390.1 or LBUC_RS00285) and (LBUC_RS00285 or LBUC_RS00940)) or LBUC_RS00285 or WP_013728390.1 or LBUC_RS00940.
- glyoxylate + H+ + NADPH → glycolate + NADP+ in the cytoplasm. Glycolate Dehydrogenase (NADP) (EC 1.1.1.79), encoded by (LBUC_RS00285 or LBUC_RS00940) and (LBUC_RS00285 or LBUC_RS00940 or WP_013728390.1).
- H+ + (S)-lactaldehyde + NADH ⇌ (S)-propane-1,2-diol + NAD+ in the cytoplasm. lacaldehyde reductase (S-propane-1,2-diol forming) (EC 1.1.1.77), no gene assigned.
- 2-phosphonatoglycolate(3-) + H2O → glycolate + phosphate in the cytoplasm. Phosphoglycolate Phosphatase (EC 3.1.3.18), encoded by LBUC_RS02365 or WP_013727211.1 or LBUC_RS01905.
- 2-Hydroxy-3-oxopropanoate + H+ + NADH → D-glycerate + NAD+ in the cytoplasm. tartronate semialdehyde reductase irreversible, encoded by LBUC_RS03305 or LBUC_RS03305.
- ATP + D-glycerate → D-Glycerate 2-phosphate + ADP + H+ in the cytoplasm. Glycerate Kinase (EC 2.7.1.165, 2.7.1.31), encoded by WP_013729018.1 or LBUC_RS11565.
- 2-Hydroxy-3-oxopropanoate + H+ + NADPH ⇌ D-glycerate + NADP+ in the cytoplasm. tartronate semialdehyde reductase, NADP (EC 1.1.1.60), encoded by LBUC_RS03305 or LBUC_RS03305.

Subsystem: Glyoxylate and dicarboxylate metabolism